One subsystem of model (mjenior/Klebsiella_2021), a genome-scale metabolic model of Klebsiella pneumoniae subsp. pneumoniae MGH 78578: 35 reactions and 7 genes.
The model file names no subsystems; reactions are grouped by the subsystem or pathway that their identifiers have in BiGG, VMH, KEGG or MetaCyc, so a group may be only a fragment of its pathway.

- Acetate [periplasm] -> Acetate [extracellular space]. Acetate transport via diffusion (extracellular to periplasm), encoded by phoE [KPN_00282] or ompC [KPN_02636] or KPN_02430 or ompF [KPN_00956] or ompN [KPN_01445].
- L-Alanine [extracellular space] -> L-Alanine [periplasm]. L-alanine transport via diffusion (extracellular to periplasm), encoded by phoE [KPN_00282] or ompC [KPN_02636] or KPN_02430 or ompF [KPN_00956] or ompN [KPN_01445].
- Adenine [periplasm] -> Adenine [extracellular space]. Adenine transport via diffusion (extracellular to periplasm), encoded by phoE [KPN_00282] or ompC [KPN_02636] or KPN_02430 or ompF [KPN_00956] or ompN [KPN_01445].
- L-Arginine [extracellular space] -> L-Arginine [periplasm]. L-arginine transport via diffusion (extracellular to periplasm), encoded by phoE [KPN_00282] or ompC [KPN_02636] or KPN_02430 or ompF [KPN_00956] or ompN [KPN_01445].
- L-Aspartate [extracellular space] <-> L-Aspartate [periplasm]. L-aspartate transport via diffusion (extracellular to periplasm), encoded by phoE [KPN_00282] or ompC [KPN_02636] or KPN_02430 or ompF [KPN_00956] or ompN [KPN_01445].
- CO2 [extracellular space] <-> CO2 [periplasm]. CO2 transport via diffusion (extracellular to periplasm), encoded by phoE [KPN_00282] or ompC [KPN_02636] or KPN_02430 or ompF [KPN_00956] or ompN [KPN_01445].
- L-Cysteine [extracellular space] -> L-Cysteine [periplasm]. L-cysteine transport via diffusion (extracellular to periplasm), encoded by phoE [KPN_00282] or ompC [KPN_02636] or KPN_02430 or ompF [KPN_00956] or ompN [KPN_01445].
- Ethanol [periplasm] -> Ethanol [extracellular space]. Ethanol transport via diffusion (extracellular to periplasm), encoded by phoE [KPN_00282] or ompC [KPN_02636] or KPN_02430 or ompF [KPN_00956] or ompN [KPN_01445].
- D-Fructose [extracellular space] <-> D-Fructose [periplasm]. D-fructose transport via diffusion (extracellular to periplasm), encoded by phoE [KPN_00282] or ompC [KPN_02636] or KPN_02430 or ompF [KPN_00956] or ompN [KPN_01445].
- D-Galactose [extracellular space] -> D-Galactose [periplasm]. D-galactose transport via diffusion (extracellular to periplasm), encoded by phoE [KPN_00282] or ompC [KPN_02636] or KPN_02430 or ompF [KPN_00956] or ompN [KPN_01445].
- Glycine [extracellular space] -> Glycine [periplasm]. Glycine transport via diffusion (extracellular to periplasm), encoded by phoE [KPN_00282] or ompC [KPN_02636] or KPN_02430 or ompF [KPN_00956] or ompN [KPN_01445].
- L-Glutamate [extracellular space] <-> L-Glutamate [periplasm]. L-glutamate transport via diffusion (extracellular to periplasm), encoded by phoE [KPN_00282] or ompC [KPN_02636] or KPN_02430 or ompF [KPN_00956] or ompN [KPN_01445].
- Glycolate C2H3O3 [periplasm] -> Glycolate C2H3O3 [extracellular space]. Glycolate transport via diffusion (extracellular to periplasm), encoded by phoE [KPN_00282] or ompC [KPN_02636] or KPN_02430 or ompF [KPN_00956] or ompN [KPN_01445].
- Glycerol [periplasm] -> Glycerol [extracellular space]. Glycerol transport via diffusion (extracellular to periplasm), encoded by phoE [KPN_00282] or ompC [KPN_02636] or KPN_02430 or ompF [KPN_00956] or ompN [KPN_01445].
- H2O [extracellular space] <-> H2O [periplasm]. H2O transport via diffusion (extracellular to periplasm), encoded by phoE [KPN_00282] or ompA [KPN_00986] or ompC [KPN_02636] or KPN_02430 or ompF [KPN_00956] or ompN [KPN_01445].
- Formate [periplasm] -> Formate [extracellular space]. Formate transport via diffusion (extracellular to periplasm), encoded by phoE [KPN_00282] or ompC [KPN_02636] or KPN_02430 or ompF [KPN_00956] or ompN [KPN_01445].
- H+ [extracellular space] <-> H+ [periplasm]. Proton transport via diffusion (extracellular to periplasm), encoded by phoE [KPN_00282] or ompC [KPN_02636] or KPN_02430 or ompF [KPN_00956] or ompN [KPN_01445].
- L-Isoleucine [extracellular space] -> L-Isoleucine [periplasm]. L-isoleucine transport via diffusion (extracellular to periplasm), encoded by phoE [KPN_00282] or ompC [KPN_02636] or KPN_02430 or ompF [KPN_00956] or ompN [KPN_01445].
- L-Histidine [extracellular space] -> L-Histidine [periplasm]. L-histidine transport via diffusion (extracellular to periplasm), encoded by phoE [KPN_00282] or ompC [KPN_02636] or KPN_02430 or ompF [KPN_00956] or ompN [KPN_01445].
- L-Lysine [extracellular space] -> L-Lysine [periplasm]. L-lysine transport via diffusion (extracellular to periplasm), encoded by phoE [KPN_00282] or ompC [KPN_02636] or KPN_02430 or ompF [KPN_00956] or ompN [KPN_01445].
- L-Methionine [extracellular space] -> L-Methionine [periplasm]. L-methionine transport via diffusion (extracellular to periplasm), encoded by phoE [KPN_00282] or ompC [KPN_02636] or KPN_02430 or ompF [KPN_00956] or ompN [KPN_01445].
- L-Leucine [extracellular space] -> L-Leucine [periplasm]. L-leucine transport via diffusion (extracellular to periplasm), encoded by phoE [KPN_00282] or ompC [KPN_02636] or KPN_02430 or ompF [KPN_00956] or ompN [KPN_01445].
- Ammonium [periplasm] -> Ammonium [extracellular space]. Ammonia transport via diffusion (extracellular to periplasm), encoded by phoE [KPN_00282] or ompC [KPN_02636] or KPN_02430 or ompF [KPN_00956] or ompN [KPN_01445] or KPN_SPONT.
- O2 [extracellular space] -> O2 [periplasm]. Oxygen transport via diffusion (extracellular to periplasm), encoded by phoE [KPN_00282] or ompC [KPN_02636] or KPN_02430 or ompF [KPN_00956] or ompN [KPN_01445].
- L-Phenylalanine [extracellular space] -> L-Phenylalanine [periplasm]. L-phenylalanine transport via diffusion (extracellular to periplasm), encoded by phoE [KPN_00282] or ompC [KPN_02636] or KPN_02430 or ompF [KPN_00956] or ompN [KPN_01445].
- Phosphate [extracellular space] -> Phosphate [periplasm]. Phosphate transport via diffusion (extracellular to periplasm), encoded by phoE [KPN_00282] or ompC [KPN_02636] or KPN_02430 or ompF [KPN_00956] or ompN [KPN_01445].
- L-Serine [extracellular space] <-> L-Serine [periplasm]. L-serine transport via diffusion (extracellular to periplasm), encoded by phoE [KPN_00282] or ompC [KPN_02636] or KPN_02430 or ompF [KPN_00956] or ompN [KPN_01445].
- Thymidine C10H14N2O5 [extracellular space] <-> Thymidine C10H14N2O5 [periplasm]. Thymidine transport via diffusion (extracellular to periplasm), encoded by phoE [KPN_00282] or ompC [KPN_02636] or KPN_02430 or ompF [KPN_00956] or ompN [KPN_01445].
- Succinate [periplasm] -> Succinate [extracellular space]. Succinate transport via diffusion (extracellular to periplasm), encoded by phoE [KPN_00282] or ompC [KPN_02636] or KPN_02430 or ompF [KPN_00956] or ompN [KPN_01445].
- Thymine C5H6N2O2 [periplasm] -> Thymine C5H6N2O2 [extracellular space]. Thymine transport via diffusion (extracellular to periplasm), encoded by phoE [KPN_00282] or ompC [KPN_02636] or KPN_02430 or ompF [KPN_00956] or ompN [KPN_01445].
- L-Tryptophan [extracellular space] -> L-Tryptophan [periplasm]. L-tryptophan transport via diffusion (extracellular to periplasm), encoded by phoE [KPN_00282] or ompC [KPN_02636] or KPN_02430 or ompF [KPN_00956] or ompN [KPN_01445].
- L-Tyrosine [extracellular space] -> L-Tyrosine [periplasm]. L-tyrosine transport via diffusion (extracellular to periplasm), encoded by phoE [KPN_00282] or ompC [KPN_02636] or KPN_02430 or ompF [KPN_00956] or ompN [KPN_01445].
- Uracil [extracellular space] <-> Uracil [periplasm]. Uracil transport via diffusion (extracellular to periplasm), encoded by phoE [KPN_00282] or ompC [KPN_02636] or KPN_02430 or ompF [KPN_00956] or ompN [KPN_01445].
- L-Valine [extracellular space] -> L-Valine [periplasm]. L-valine transport via diffusion (extracellular to periplasm), encoded by phoE [KPN_00282] or ompC [KPN_02636] or KPN_02430 or ompF [KPN_00956] or ompN [KPN_01445].
- L-Proline [extracellular space] -> L-Proline [periplasm]. L-proline transport via diffusion (extracellular to periplasm), encoded by phoE [KPN_00282] or ompC [KPN_02636] or KPN_02430 or ompF [KPN_00956] or ompN [KPN_01445].

Subsystem: Transport, Outer Membrane Porin